MetaCyc:L-valine biosynthesis in Arabidopsis thaliana
Subsystem of Model Exported from COBRA Toolbox (emilpaulitz/PCM), a genome-scale metabolic model of Arabidopsis thaliana. It holds 7 reactions and 13 genes.

1. L-Valine:2-oxoglutarate aminotransferase (R01214), EC 2.6.1.42
   alpha-Ketoglutarate, 2-Oxoglutarate + L-Valine ⇌ Glutamate + 3-Methyl-2-oxobutanoate  (chloroplast)
   Genes: BCAT3 [AT3G49680] or ATBCAT-5 [AT5G65780] or lcl_NC_003074.8_prot_NP_001118802.1_6877 or lcl_NC_003074.8_prot_NP_566923.1_6876

2. 2,3-Dihydroxy-3-methylbutanoate hydro-lyase (R01209), EC 4.2.1.9
   (R)-2,3-dihydroxy-3-methylbutanoate ⇌ H2O, water + 3-Methyl-2-oxobutanoate  (chloroplast)
   Genes: AT3G23940 or lcl_NC_003074.8_prot_NP_001189959.1_4470 or lcl_NC_003074.8_prot_NP_189036.1_4469

3. (R)-2,3-Dihydroxy-3-methylbutanoate hydro-lyase (R04441), EC 4.2.1.9
   (R)-2,3-dihydroxy-3-methylbutanoate ⇌ H2O, water + 3-Methyl-2-oxobutanoate  (chloroplast)
   Genes: AT3G23940 or lcl_NC_003074.8_prot_NP_001189959.1_4470 or lcl_NC_003074.8_prot_NP_189036.1_4469

4. pyruvate:pyruvate acetaldehydetransferase (decarboxylating); (R00006), EC 2.2.1.6
   2 Pyruvate + H+, proton → CO2, carbon dioxide + 2-Acetolactate  (chloroplast)
   Genes: CSR1 [AT3G48560] or lcl_NC_003074.8_prot_NP_190425.1_6672

5. 2,3-Dihydroxy-3-methylbutanoate:NADP+ oxidoreductase (isomerizing) (R03051), EC 1.1.1.86
   NADPH + H+, proton + 2-Acetolactate ⇌ NADP+ + (R)-2,3-dihydroxy-3-methylbutanoate  (chloroplast)
   Genes: AT3G58610 or lcl_NC_003074.8_prot_NP_001078309.1_8524 or lcl_NC_003074.8_prot_NP_001190127.1_8526 or lcl_NC_003074.8_prot_NP_191420.1_8525

6. (R)-2,3-dihydroxy-3-methylbutanoate:NADP+ oxidoreductase (isomerizing) (R04439), EC 1.1.1.86
   NADP+ + (R)-2,3-dihydroxy-3-methylbutanoate ⇌ NADPH + H+, proton + 2-Acetolactate  (chloroplast)
   Genes: AT3G58610 or lcl_NC_003074.8_prot_NP_001078309.1_8524 or lcl_NC_003074.8_prot_NP_001190127.1_8526 or lcl_NC_003074.8_prot_NP_191420.1_8525

7. pyruvate:pyruvate acetaldehydetransferase (decarboxylating); (R00226), EC 2.2.1.6
   2 Pyruvate + H+, proton → CO2, carbon dioxide + 2-Acetolactate  (chloroplast)
   Genes: CSR1 [AT3G48560] or lcl_NC_003074.8_prot_NP_190425.1_6672